One subsystem of B_wexlerae (DriesClose/Validation-PaRMMoSaHN), a genome-scale metabolic model of an organism or community that the file does not name: 4 reactions and 28 genes.

reaction | equation | compartment | EC | gene rule | PMID
ATP phosphohydrolase (protein-secreting) | H2O + ATP => Phosphate + H+ + ADP | cytosol | 7.1.2.2, 3.6.3.14 | ((KMAKEL_06600 or KMAKEL_11590) and (KMAKEL_06610 or KMAKEL_09005 or KMAKEL_11580)) or KMAKEL_00360 or KMAKEL_00365 or KMAKEL_01785 or KMAKEL_03635 or KMAKEL_03825 or KMAKEL_05075 or KMAKEL_05205 or KMAKEL_10605 or KMAKEL_10610 or KMAKEL_11285 or KMAKEL_11385 or KMAKEL_12725 or KMAKEL_14050 or KMAKEL_14275 or KMAKEL_14280 or KMAKEL_17835 or KMAKEL_17840 or KMAKEL_17950 or KMAKEL_18135 or KMAKEL_18150 or KMAKEL_18790 or KMAKEL_18795 or KMAKEL_19670 | -
Teichoic acid (unsubstituted) export | Prenol-45n teichoic acid + Peptidoglycan polymer (n-1 subunits) <=> H+ + Undecaprenylphosphate + glycerol teichoic acid (n=45), linked, unsubstituted | cytosol | 7.5.2.4, 3.6.3.40 | KMAKEL_05205 or KMAKEL_17950 | -
Teichoic acid (glucose substituted) export | Peptidoglycan polymer (n-1 subunits) + Prenol-45n teichoic acid-glucose substituted <=> H+ + Undecaprenylphosphate + glycerol teichoic acid (n=45), linked, glucose substituted | cytosol | 7.5.2.4, 3.6.3.40 | KMAKEL_05205 or KMAKEL_17950 | -
Teichoic acid (D-alanine substituted) export | Peptidoglycan polymer (n-1 subunits) + Prenol-45n teichoic acid-alanine substituted <=> H+ + Undecaprenylphosphate + glycerol teichoic acid (n=45), linked, D-ala substituted | cytosol | 7.5.2.4, 3.6.3.40 | KMAKEL_05205 or KMAKEL_17950 | -

Genes: KMAKEL_06600, KMAKEL_11590, KMAKEL_06610, KMAKEL_09005, KMAKEL_11580, KMAKEL_00360, KMAKEL_00365, KMAKEL_01785, KMAKEL_03635, KMAKEL_03825, KMAKEL_05075, KMAKEL_05205, KMAKEL_10605, KMAKEL_10610, KMAKEL_11285, KMAKEL_11385, KMAKEL_12725, KMAKEL_14050, KMAKEL_14275, KMAKEL_14280, KMAKEL_17835, KMAKEL_17840, KMAKEL_17950, KMAKEL_18135, KMAKEL_18150, KMAKEL_18790, KMAKEL_18795, KMAKEL_19670

Subsystem: poly(ribitol phosphate) wall teichoic acid biosynthesis I (B. subtilis)